AGORA2 Streptococcus agalactiae MRI Z1 217: Aminosugar metabolism
Organism: Streptococcus agalactiae MRI Z1 217
18 reactions and 26 genes.

- N,N-diacetylchitobiose + H2O <-> 2 N-acetyl-D-glucosamine in the cytosol. Hexosaminidase (EC 3.2.1.52), encoded by SAG0165_RS19170 or SAG0165_RS19890.
- N-acetyl-D-glucosamine + ATP -> N-acetyl-D-glucosamine 6-phosphate(2-) + ADP + H+ in the cytosol. N-Acetylglucosamine Kinase (EC 2.7.1.59), no gene assigned.
- N-acetyl-D-glucosamine 6-phosphate(2-) + H2O -> Acetate + D-Glucosamine 6-phosphate in the cytosol. N-Acetylglucosamine-6-Phosphate Deacetylase (EC 3.5.1.25), encoded by nagA or SAG0165_RS15300.
- D-Glucosamine 6-phosphate + H2O -> D-Fructose 6-phosphate + Ammonium in the cytosol. Glucosamine-6-Phosphate Deaminase (EC 3.5.99.6), encoded by WP_001263958.1 or SAG0165_RS21410.
- D-Fructose 6-phosphate + L-glutamine -> D-Glucosamine 6-phosphate + L-glutamate in the cytosol. Glutamine-Fructose-6-Phosphate Transaminase (EC 2.6.1.16), encoded by 1154880.3.554.peg.
- N-acetyl-D-mannosamine 6-phosphate(2-) <-> N-acetyl-D-glucosamine 6-phosphate(2-) in the cytosol. N-acetylmannosamine 6-phosphate epimerase (EC 5.1.3.9), encoded by SAG0165_RS15780 or WP_001120322.1.
- UDP-glucosamine <-> UDP-galactosamine in the cytosol. UDPglucosamine 4-epimerase, encoded by SAG0165_RS15365 or WP_000279631.1.
- N-Acetyl-D-glucosamine 1-phosphate + H+ + UTP -> Diphosphate + UDP-N-acetyl-alpha-D-glucosamine(2-) in the cytosol. UDP-N-Acetylglucosamine Diphosphorylase (EC 2.7.7.23), encoded by 1154880.3.767_5_4.peg.
- UDP-N-acetyl-alpha-D-glucosamine(2-) <-> UDP-N-acetyl-D-mannosamine in the cytosol. UDP-N-acetylglucosamine 2-epimerase (EC 5.1.3.14), encoded by SAG0165_RS14220 or WP_000717641.1.
- UDP-N-acetyl-D-mannosamine + Undecaprenyl diphospho N-acetyl-glucosamine <-> N-Acetyl-beta-D-mannosaminyl-1,4-N-acetyl-D- glucosaminyldiphosphoundecaprenol + H+ + UDP in the cytosol. beta-1,4-N-acetylmannosaminyltransferase (EC 2.4.1.187), no gene assigned.
- H2O + UDP-N-acetyl-alpha-D-glucosamine(2-) <-> N-acetyl-D-mannosamine + H+ + UDP in the cytosol. UDP-N-acetyl-D-glucosamine 2-epimerase (Hydrolysis) (EC 3.2.1.183, 5.1.3.14, 5.1.3.7), encoded by WP_000717641.1 or SAG0165_RS14220.
- N-acetyl-D-mannosamine + H2O + Phosphoenolpyruvate -> N-acetylneuraminate + phosphate in the cytosol. N-acetylneuraminate synthase (EC 2.5.1.56, 4.1.3.19), encoded by (WP_000262519.1 or SAG0165_RS14225) or (WP_000003965.1 or WP_000604173.1).
- N-acetylneuraminate -> N-acetyl-D-mannosamine + Pyruvate in the cytosol. N-Acetylneuraminate lyase (EC 4.1.3.3), encoded by (WP_000654089.1 or SAG0165_RS15810) or (WP_000654089.1 or SAG0165_RS15810).
- N-acetyl-D-mannosamine + ATP -> N-acetyl-D-mannosamine 6-phosphate(2-) + ADP + H+ in the cytosol. N-Acetyl-D-Mannosamine Kinase (EC 2.7.1.60), encoded by SAG0165_RS15815.
- N-acetyl-D-mannosamine 6-phosphate(2-) + H2O + Phosphoenolpyruvate -> N-Acetylneuraminate 9-phosphate + phosphate in the cytosol. N-Acetylneuraminate 9-Phosphate Pyruvate-Lyase (Pyruvate-Phosphorylating) (EC 2.5.1.57), encoded by WP_000003965.1 or WP_000604173.1.
- N-acetylneuraminate + CTP -> CMP-N-acetyl-beta-neuraminate(2-) + Diphosphate in the cytosol. CMP Sialic Acid Synthase (EC 2.7.7.43), encoded by SAG0165_RS14210.
- UDP-N-acetyl-alpha-D-glucosamine(2-) <-> UDP-N-acetyl-D-galactosamine(2-) in the cytosol. UDP-N-Acetylglucosamine 4-Epimerase (EC 5.1.3.7), encoded by SAG0165_RS15365 or WP_000279631.1.
- Phosphoenolpyruvate + UDP-N-acetyl-alpha-D-glucosamine(2-) <-> phosphate + UDP-N-acetyl-3-O-(1-carboxyvinyl)-D-glucosamine in the cytosol. UDP-N-acetylglucosamine 1-carboxyvinyltransferase (EC 2.5.1.7), encoded by WP_000357880.1 or WP_001226236.1 or SAG0165_RS13990 or SAG0165_RS14105.